# 2-Oxocarboxylic acid metabolism - Escherichia coli O81 ED1a (commensal)
KEGG pathway ecq01210
Organism: Escherichia coli O81 ED1a (commensal) (Prokaryotes > Bacteria > Enterobacteria > Escherichia)
The steps and any description are KEGG's general ones. This genome's genes are matched to them by orthology.
Class: Pathway map

## Valine/isoleucine biosynthesis, pyruvate => valine / 2-oxobutanoate => isoleucine (module M00019, complete in this genome)
Step 1: Pyruvate => (S)-2-Acetolactate. (S)-2-Acetolactate + CO2 <=> 2 Pyruvate (R00226, EC 2.2.1.6). Catalysed by acetolactate synthase I/II/III large subunit: ilvI (ECED1_0079), ilvB (ECED1_4367), ilvG (ECED1_4454); acetolactate synthase I/III small subunit: ilvH (ECED1_0080), ilvN (ECED1_4366); acetolactate synthase II small subunit: ilvM (ECED1_4455).
Step 2: (S)-2-Acetolactate <=> 3-Hydroxy-3-methyl-2-oxobutanoic acid (R05071, EC 1.1.1.86). Catalysed by ketol-acid reductoisomerase: ilvC (ECED1_4460).
Step 3: 3-Hydroxy-3-methyl-2-oxobutanoic acid => (R)-2,3-Dihydroxy-3-methylbutanoate. (R)-2,3-Dihydroxy-3-methylbutanoate + NADP+ <=> 3-Hydroxy-3-methyl-2-oxobutanoic acid + NADPH + H+ (R04440, EC 1.1.1.86). Catalysed by ketol-acid reductoisomerase: ilvC.
Alternative to steps 2-3: (S)-2-Acetolactate => (R)-2,3-Dihydroxy-3-methylbutanoate. (R)-2,3-Dihydroxy-3-methylbutanoate + NADP+ <=> (S)-2-Acetolactate + NADPH + H+ (R04439, EC 1.1.1.86). Catalysed by ketol-acid reductoisomerase: ilvC.
Step 4: (R)-2,3-Dihydroxy-3-methylbutanoate => 3-Methyl-2-oxobutanoic acid. (R)-2,3-Dihydroxy-3-methylbutanoate <=> 3-Methyl-2-oxobutanoic acid + H2O (R04441, EC 4.2.1.9). Catalysed by dihydroxy-acid dehydratase: ilvD (ECED1_4457).
Step 5: 3-Methyl-2-oxobutanoic acid <=> L-Valine. L-Valine + 2-Oxoglutarate <=> 3-Methyl-2-oxobutanoic acid + L-Glutamate (R01214, EC 2.6.1.42). Catalysed by branched-chain amino acid aminotransferase: ilvE (ECED1_4456).
Step 6: New starting compound: 2-Oxobutanoate => (S)-2-Aceto-2-hydroxybutanoate. Pyruvate + 2-Oxobutanoate <=> (S)-2-Aceto-2-hydroxybutanoate + CO2 (R08648, EC 2.2.1.6). Catalysed by acetolactate synthase I/II/III large subunit: ilvI, ilvB, ilvG; acetolactate synthase I/III small subunit: ilvH, ilvN; acetolactate synthase II small subunit: ilvM.
Step 7: (S)-2-Aceto-2-hydroxybutanoate <=> (R)-3-Hydroxy-3-methyl-2-oxopentanoate (R05069, EC 1.1.1.86). Catalysed by ketol-acid reductoisomerase: ilvC.
Step 8: (R)-3-Hydroxy-3-methyl-2-oxopentanoate => (R)-2,3-Dihydroxy-3-methylpentanoate. (R)-2,3-Dihydroxy-3-methylpentanoate + NADP+ <=> (R)-3-Hydroxy-3-methyl-2-oxopentanoate + NADPH + H+ (R05068, EC 1.1.1.86). Catalysed by ketol-acid reductoisomerase: ilvC.
Step 9: (R)-2,3-Dihydroxy-3-methylpentanoate => (S)-3-Methyl-2-oxopentanoic acid. (R)-2,3-Dihydroxy-3-methylpentanoate <=> (S)-3-Methyl-2-oxopentanoic acid + H2O (R05070, EC 4.2.1.9). Catalysed by dihydroxy-acid dehydratase: ilvD.
Step 10: (S)-3-Methyl-2-oxopentanoic acid <=> L-Isoleucine. L-Isoleucine + 2-Oxoglutarate <=> (S)-3-Methyl-2-oxopentanoic acid + L-Glutamate (R02199, EC 2.6.1.42). Catalysed by branched-chain amino acid aminotransferase: ilvE.

## Citrate cycle, first carbon oxidation, oxaloacetate => 2-oxoglutarate (module M00010, complete in this genome)
Step 1: Oxaloacetate + Acetyl-CoA => Citrate. Citrate + CoA <=> Acetyl-CoA + H2O + Oxaloacetate (R00351, EC 2.3.3.1, 2.3.3.5). Catalysed by citrate synthase: gltA (ECED1_0689); 2-methylcitrate synthase: prpC (ECED1_0365).
Step 2: Citrate => Isocitrate. Citrate <=> cis-Aconitate + H2O (R01325, EC 4.2.1.3). Catalysed by aconitate hydratase 2 / 2-methylisocitrate dehydratase: acnB (ECED1_0122). Then: Isocitrate <=> cis-Aconitate + H2O (R01900, EC 4.2.1.3). Catalysed by aconitate hydratase 2 / 2-methylisocitrate dehydratase: acnB. Alternatively: Citrate <=> Isocitrate (R01324, EC 4.2.1.3). Catalysed by aconitate hydratase 2 / 2-methylisocitrate dehydratase: acnB.
Step 3: Isocitrate => 2-Oxoglutarate. Isocitrate + NADP+ <=> Oxalosuccinate + NADPH + H+ (R01899, EC 1.1.1.42). Catalysed by isocitrate dehydrogenase: icd (ECED1_1280). Then: Oxalosuccinate <=> 2-Oxoglutarate + CO2 (R00268, EC 1.1.1.42). Catalysed by isocitrate dehydrogenase: icd. Alternatively: Isocitrate + NADP+ <=> 2-Oxoglutarate + CO2 + NADPH + H+ (R00267, EC 1.1.1.42). Catalysed by isocitrate dehydrogenase: icd.

## Ornithine biosynthesis, glutamate => ornithine (module M00028, complete in this genome)
Step 1: L-Glutamate => N-Acetyl-L-glutamate. Acetyl-CoA + L-Glutamate <=> CoA + N-Acetyl-L-glutamate (R00259, EC 2.3.1.1). Catalysed by amino-acid N-acetyltransferase: argA (ECED1_3274).
Step 2: N-Acetyl-L-glutamate => N-Acetyl-L-glutamate 5-phosphate. ATP + N-Acetyl-L-glutamate <=> ADP + N-Acetyl-L-glutamate 5-phosphate (R02649, EC 2.7.2.8). Catalysed by acetylglutamate kinase: argB (ECED1_4664).
Step 3: N-Acetyl-L-glutamate 5-phosphate => N-Acetyl-L-glutamate 5-semialdehyde. N-Acetyl-L-glutamate 5-semialdehyde + Orthophosphate + NADP+ <=> N-Acetyl-L-glutamate 5-phosphate + NADPH + H+ (R03443, EC 1.2.1.38). Catalysed by N-acetyl-gamma-glutamyl-phosphate reductase: argC (ECED1_4663).
Step 4: N-Acetyl-L-glutamate 5-semialdehyde => N-Acetylornithine. N-Acetylornithine + 2-Oxoglutarate <=> N-Acetyl-L-glutamate 5-semialdehyde + L-Glutamate (R02283, EC 2.6.1.11). Catalysed by acetylornithine/N-succinyldiaminopimelate aminotransferase: argD (ECED1_4023).
Step 5: N-Acetylornithine => L-Ornithine. N-Acetylornithine + H2O <=> Acetate + L-Ornithine (R00669, EC 3.5.1.16). Catalysed by acetylornithine deacetylase: argE (ECED1_4662).

## Leucine biosynthesis, 2-oxoisovalerate => 2-oxoisocaproate (module M00432, complete in this genome)
Step 1: 3-Methyl-2-oxobutanoic acid + Acetyl-CoA => alpha-Isopropylmalate. alpha-Isopropylmalate + CoA <=> Acetyl-CoA + 3-Methyl-2-oxobutanoic acid + H2O (R01213, EC 2.3.3.13). Catalysed by 2-isopropylmalate synthase: leuA (ECED1_0074).
Step 2: alpha-Isopropylmalate => (2R,3S)-3-Isopropylmalate. alpha-Isopropylmalate <=> 2-Isopropylmaleate + H2O (R03968, EC 4.2.1.33). Catalysed by 3-isopropylmalate/(R)-2-methylmalate dehydratase large subunit: leuC (ECED1_0072); 3-isopropylmalate/(R)-2-methylmalate dehydratase small subunit: leuD (ECED1_0071). Then: (2R,3S)-3-Isopropylmalate <=> 2-Isopropylmaleate + H2O (R04001, EC 4.2.1.33). Catalysed by 3-isopropylmalate/(R)-2-methylmalate dehydratase large subunit: leuC; 3-isopropylmalate/(R)-2-methylmalate dehydratase small subunit: leuD.
Step 3: (2R,3S)-3-Isopropylmalate => 4-Methyl-2-oxopentanoate. (2R,3S)-3-Isopropylmalate + NAD+ <=> (2S)-2-Isopropyl-3-oxosuccinate + NADH + H+ (R04426, EC 1.1.1.85). Catalysed by 3-isopropylmalate dehydrogenase: leuB (ECED1_0073). Then: 4-Methyl-2-oxopentanoate + CO2 <=> (2S)-2-Isopropyl-3-oxosuccinate (R01652). Non-enzymatic.

## Pyruvate oxidation, pyruvate => acetyl-CoA (module M00307, complete in this genome)
Step 1: Pyruvate + Thiamin diphosphate => 2-(alpha-Hydroxyethyl)thiamine diphosphate. Pyruvate + Thiamin diphosphate <=> 2-(alpha-Hydroxyethyl)thiamine diphosphate + CO2 (R00014, EC 1.2.4.1, 2.2.1.6). Catalysed by pyruvate dehydrogenase E1 component: aceE (ECED1_0118); acetolactate synthase I/II/III large subunit: ilvI, ilvB, ilvG; acetolactate synthase I/III small subunit: ilvH, ilvN; acetolactate synthase II small subunit: ilvM.
Step 2: 2-(alpha-Hydroxyethyl)thiamine diphosphate + Enzyme N6-(lipoyl)lysine <=> [Dihydrolipoyllysine-residue acetyltransferase] S-acetyldihydrolipoyllysine + Thiamin diphosphate (R03270, EC 1.2.4.1). Catalysed by pyruvate dehydrogenase E1 component: aceE.
Step 3: [Dihydrolipoyllysine-residue acetyltransferase] S-acetyldihydrolipoyllysine => Acetyl-CoA + Enzyme N6-(dihydrolipoyl)lysine. Acetyl-CoA + Enzyme N6-(dihydrolipoyl)lysine <=> CoA + [Dihydrolipoyllysine-residue acetyltransferase] S-acetyldihydrolipoyllysine (R02569, EC 2.3.1.12). Catalysed by pyruvate dehydrogenase E2 component (dihydrolipoyllysine-residue acetyltransferase): aceF (ECED1_0119).
Alternative to steps 1-3: Pyruvate => Acetyl-CoA. Pyruvate + CoA + NAD+ <=> Acetyl-CoA + CO2 + NADH + H+ (R00209, EC 1.2.1.104). Catalysed by pyruvate dehydrogenase E1 component: aceE; dihydrolipoyl dehydrogenase: lpd (ECED1_0120), ECED1_4772; pyruvate dehydrogenase E2 component (dihydrolipoyllysine-residue acetyltransferase): aceF. Alternatively: 2 Reduced ferredoxin + Acetyl-CoA + CO2 + 2 H+ <=> 2 Oxidized ferredoxin + Pyruvate + CoA (R01196, EC 1.2.7.1). Catalysed by pyruvate-ferredoxin/flavodoxin oxidoreductase: ydbK (ECED1_1561). Alternatively: Pyruvate + CoA + Oxidized flavodoxin <=> Acetyl-CoA + CO2 + Reduced flavodoxin (R10866, EC 1.2.8.1). Catalysed by pyruvate-ferredoxin/flavodoxin oxidoreductase: ydbK.
Step 4: Enzyme N6-(dihydrolipoyl)lysine => Enzyme N6-(lipoyl)lysine. Enzyme N6-(dihydrolipoyl)lysine + NAD+ <=> Enzyme N6-(lipoyl)lysine + NADH + H+ (R07618, EC 1.8.1.4). Catalysed by dihydrolipoyl dehydrogenase: lpd, ECED1_4772.

## Isoleucine biosynthesis, pyruvate => 2-oxobutanoate (module M00535, partly present)
Step 1: Pyruvate => (R)-2-Methylmalate. Reaction R07399. No gene is listed for this step.
Step 2: (R)-2-Methylmalate => 2-Methylmaleate. (R)-2-Methylmalate <=> 2-Methylmaleate + H2O (R03896, EC 4.2.1.35). Catalysed by 3-isopropylmalate/(R)-2-methylmalate dehydratase large subunit: leuC; 3-isopropylmalate/(R)-2-methylmalate dehydratase small subunit: leuD.
Step 3: 2-Methylmaleate => D-erythro-3-Methylmalate. 2-Methylmaleate + H2O <=> D-erythro-3-Methylmalate (R03898, EC 4.2.1.35). Catalysed by 3-isopropylmalate/(R)-2-methylmalate dehydratase large subunit: leuC; 3-isopropylmalate/(R)-2-methylmalate dehydratase small subunit: leuD.
Step 4: D-erythro-3-Methylmalate => 2-Oxobutanoate. 2-Oxobutanoate + CO2 + NADH + H+ <=> D-erythro-3-Methylmalate + NAD+ (R00994, EC 1.1.1.85). Catalysed by 3-isopropylmalate dehydrogenase: leuB.

## Further reactions
L-Aspartate => 4-Phospho-L-aspartate. ATP + L-Aspartate <=> ADP + 4-Phospho-L-aspartate (R00480, EC 2.7.2.4). Catalysed by aspartate kinase: lysC (ECED1_4739).
4-Phospho-L-aspartate => L-Aspartate 4-semialdehyde. L-Aspartate 4-semialdehyde + Orthophosphate + NADP+ <=> 4-Phospho-L-aspartate + NADPH + H+ (R02291, EC 1.2.1.11). Catalysed by aspartate-semialdehyde dehydrogenase: asd (ECED1_4108).
2-Oxoglutarate <=> L-Glutamate. L-Alanine + 2-Oxoglutarate <=> Pyruvate + L-Glutamate (R00258, EC 2.6.1.2). Catalysed by alanine-synthesizing transaminase: yfbQ (ECED1_2754).
Links 2-Oxoglutarate + L-Phenylalanine and L-Glutamate + Phenylpyruvate. L-Phenylalanine + 2-Oxoglutarate <=> Phenylpyruvate + L-Glutamate (R00694, EC 2.6.1.1). Catalysed by aspartate aminotransferase: aspC (ECED1_0958).
Links 2-Oxoglutarate + L-Tyrosine and L-Glutamate + 3-(4-Hydroxyphenyl)pyruvate. L-Tyrosine + 2-Oxoglutarate <=> 3-(4-Hydroxyphenyl)pyruvate + L-Glutamate (R00734, EC 2.6.1.1). Catalysed by aspartate aminotransferase: aspC.
2-Oxoglutarate => Succinyl-CoA. 2-Oxoglutarate + CoA + NAD+ <=> Succinyl-CoA + CO2 + NADH + H+ (R08549, EC 1.2.1.105). Catalysed by 2-oxoglutarate dehydrogenase E1 component: sucA (ECED1_0695); dihydrolipoyl dehydrogenase: lpd, ECED1_4772; 2-oxoglutarate dehydrogenase E2 component (dihydrolipoamide succinyltransferase): sucB (ECED1_0696), sucB (ECED1_4771).
2-Oxoadipate => Glutaryl-CoA. 2-Oxoadipate + CoA + NAD+ <=> Glutaryl-CoA + CO2 + NADH + H+ (R01933, EC 1.2.1.-). Catalysed by dihydrolipoyl dehydrogenase: lpd, ECED1_4772; 2-oxoglutarate dehydrogenase E2 component (dihydrolipoamide succinyltransferase): sucB.
3-Methyl-2-oxobutanoic acid => 2-Methylpropanoyl-CoA. 3-Methyl-2-oxobutanoic acid + CoA + NAD+ <=> 2-Methylpropanoyl-CoA + CO2 + NADH + H+ (R01210, EC 1.2.1.25). Catalysed by dihydrolipoyl dehydrogenase: lpd, ECED1_4772.
2-Oxobutanoate <=> (S)-2-Aminobutanoate. (S)-2-Aminobutanoate + 2-Oxoglutarate <=> 2-Oxobutanoate + L-Glutamate (R10991, EC 2.6.1.42). Catalysed by branched-chain amino acid aminotransferase: ilvE.
(S)-3-Methyl-2-oxopentanoic acid => (S)-2-Methylbutanoyl-CoA. (S)-3-Methyl-2-oxopentanoic acid + CoA + NAD+ <=> (S)-2-Methylbutanoyl-CoA + CO2 + NADH + H+ (R03171, EC 1.2.1.25). Catalysed by dihydrolipoyl dehydrogenase: lpd, ECED1_4772.
Oxaloacetate <=> L-Aspartate. L-Aspartate + 2-Oxoglutarate <=> Oxaloacetate + L-Glutamate (R00355, EC 2.6.1.1). Catalysed by aspartate aminotransferase: aspC.
alpha-Isopropylmalate => (2R,3S)-3-Isopropylmalate. (2R,3S)-3-Isopropylmalate <=> alpha-Isopropylmalate (R10170, EC 4.2.1.33). Catalysed by 3-isopropylmalate/(R)-2-methylmalate dehydratase large subunit: leuC; 3-isopropylmalate/(R)-2-methylmalate dehydratase small subunit: leuD.
(2R,3S)-3-Isopropylmalate => 4-Methyl-2-oxopentanoate. (2R,3S)-3-Isopropylmalate + NAD+ <=> 4-Methyl-2-oxopentanoate + CO2 + NADH + H+ (R10052, EC 1.1.1.85). Catalysed by 3-isopropylmalate dehydrogenase: leuB.
4-Methyl-2-oxopentanoate <=> L-Leucine. L-Leucine + 2-Oxoglutarate <=> 4-Methyl-2-oxopentanoate + L-Glutamate (R01090, EC 2.6.1.42). Catalysed by branched-chain amino acid aminotransferase: ilvE.
4-Methyl-2-oxopentanoate => 3-Methylbutanoyl-CoA. 4-Methyl-2-oxopentanoate + CoA + NAD+ <=> 3-Methylbutanoyl-CoA + CO2 + NADH + H+ (R01651, EC 1.2.1.25). Catalysed by dihydrolipoyl dehydrogenase: lpd, ECED1_4772.
2-(2'-Methylthio)ethylmalic acid <=> 3-(2'-Methylthio)ethylmalic acid (R08620, EC 4.2.1.170). Catalysed by 3-isopropylmalate/(R)-2-methylmalate dehydratase large subunit: leuC.
Links 2-Oxo-5-methylthiopentanoic acid and Homomethionine. 2-Oxo-5-methylthiopentanoic acid + L-Amino acid <=> Homomethionine + 2-Oxo acid (R08622, EC 2.6.1.-). Catalysed by branched-chain amino acid aminotransferase: ilvE.
2-(3'-Methylthio)propylmalic acid <=> 3-(3'-Methylthio)propylmalic acid (R08624, EC 4.2.1.170). Catalysed by 3-isopropylmalate/(R)-2-methylmalate dehydratase large subunit: leuC.
Links 2-Oxo-6-methylthiohexanoic acid and Dihomomethionine. 2-Oxo-6-methylthiohexanoic acid + L-Amino acid <=> Dihomomethionine + 2-Oxo acid (R08626, EC 2.6.1.-). Catalysed by branched-chain amino acid aminotransferase: ilvE.
2-(4'-Methylthio)butylmalic acid <=> 3-(4'-Methylthio)butylmalic acid (R08628, EC 4.2.1.170). Catalysed by 3-isopropylmalate/(R)-2-methylmalate dehydratase large subunit: leuC.
2-(5'-Methylthio)pentylmalic acid <=> 3-(5'-Methylthio)pentylmalic acid (R08634, EC 4.2.1.170). Catalysed by 3-isopropylmalate/(R)-2-methylmalate dehydratase large subunit: leuC.
2-(6'-Methylthio)hexylmalic acid <=> 3-(6'-Methylthio)hexylmalic acid (R08641, EC 4.2.1.170). Catalysed by 3-isopropylmalate/(R)-2-methylmalate dehydratase large subunit: leuC.
2-(7'-Methylthio)heptylmalic acid <=> 3-(7'-Methylthio)heptylmalic acid (R08645, EC 4.2.1.170). Catalysed by 3-isopropylmalate/(R)-2-methylmalate dehydratase large subunit: leuC.

## Modules complete in this genome
Valine/isoleucine biosynthesis, pyruvate => valine / 2-oxobutanoate => isoleucine (M00019)
Ornithine biosynthesis, glutamate => ornithine (M00028)
Citrate cycle, first carbon oxidation, oxaloacetate => 2-oxoglutarate (M00010)
Citrate cycle, second carbon oxidation, 2-oxoglutarate => oxaloacetate (M00011)
Leucine biosynthesis, 2-oxoisovalerate => 2-oxoisocaproate (M00432)
Pyruvate oxidation, pyruvate => acetyl-CoA (M00307)
